Purine metabolism in Brevibacterium ravenspurgense
Subsystem of 479117.4 (emmamglass/ProbioticsAndWomensHealth), a genome-scale metabolic model of Brevibacterium ravenspurgense. It holds 82 reactions and 78 genes.
The model file names no subsystems; reactions are grouped by the subsystem or pathway that their identifiers have in BiGG, VMH, KEGG or MetaCyc, so a group may be only a fragment of its pathway.
The model names genes by KEGG entries, such as tth:TT_C1859. These are probably homologs, not this organism's own genes.

1. P1,P4-Bis(5'-nucleosyl)-tetraphosphate nucleotidohydrolase, EC 3.6.1.17
   XppppX + H2O → XMP + XTP + H+  (cytosol)
   Genes: tth:TT_C1859 or capr:EQM14_14620 or tne:Tneu_1020

2. Gmp Synthetase, EC 6.3.4.1, 6.3.5.2
   ATP + NH3 + XMP → PPi + AMP + 3 H+ + GMP  (cytosol)
   Genes: blut:EW640_06625 or bri:FDF13_06975

3. 5'-AMP nucleotidase, EC 3.1.3.5
   H2O + GMP ⇌ Phosphate + Guanosine  (cytosol)
   Genes: bri:FDF13_07010 or blin:BLSMQ_0794 or bana:BARAN1_0251

4. Guanosine ribohydrolase, EC 3.2.2.1
   H2O + Guanosine ⇌ Guanine + beta-D-Ribofuranose  (cytosol)
   Genes: ebi:EbC_05640

5. Deoxyguanosine:orthophosphate ribosyltransferase, EC 2.4.2.1, 2.4.2.4
   deoxyribose-1-phosphate + Guanine → Phosphate + Deoxyguanosine  (cytosol)
   Genes: bri:FDF13_07250

6. dGTP triphosphohydrolase, EC 3.1.5.1
   dGTP + H2O ⇌ Deoxyguanosine + Triphosphate + H+  (cytosol)
   Genes: bri:FDF13_12265

7. ATP:deoxyguanosine 5'-phosphotransferase, EC 2.7.1.113
   ATP + Deoxyguanosine ⇌ dGMP + ADP + H+  (cytosol)
   Genes: rter:IDM49_03820

8. 2'-Deoxyguanosine 5'-monophosphate phosphohydrolase, EC 3.1.3.5
   H2O + dGMP → Phosphate + Deoxyguanosine  (cytosol)
   Genes: bri:FDF13_07010 or blin:BLSMQ_0794 or bana:BARAN1_0251

9. Dgmp Phosphotransferase, EC 2.7.4.12, 2.7.4.8
   ATP + H+ + dGMP ⇌ ADP + dGDP  (cytosol)
   Genes: plim:PHILAsVB114_03325 or bri:FDF13_11785

10. 2'-Deoxyguanosine 5'-diphosphate:oxidized-thioredoxin, EC 1.17.4.1
   GDP + trdrd ⇌ dGDP + H2O + trdox  (cytosol)
   Genes: dva:DAD186_06330 or djj:COP05_07750 or jpo:G7058_09485 or cig:E7741_08420 or bri:FDF13_07435

11. dATP:pyruvate O2-phosphotransferase, EC 2.7.1.40
   Phosphoenolpyruvate + H+ + dGDP ⇌ Pyruvate + dGTP  (cytosol)
   Genes: bri:FDF13_11650

12. GTP:pyruvate 2-O-phosphotransferase, EC 2.7.1.40
   GDP + Phosphoenolpyruvate + H+ ⇌ Pyruvate + GTP  (cytosol)
   Genes: bri:FDF13_11650

13. dATP:pyruvate 2-O-phosphotransferase, EC 2.7.1.40
   Phosphoenolpyruvate + H+ + dADP ⇌ dATP + Pyruvate  (cytosol)
   Genes: bri:FDF13_11650

14. Dadp Phosphotransferase, EC 2.7.4.6
   ATP + dADP ⇌ ADP + dATP  (cytosol)
   Genes: leu:Leucomu_08090

15. 2'-Deoxyguanosine 5'-triphosphate diphosphohydrolase, EC 3.6.1.-, 3.6.1.19
   H2O + dGTP → PPi + 2 H+ + dGMP  (cytosol)
   Genes: cej:GC089_11850 or cst:CLOST_0588

16. Dgdp Phosphotransferase, EC 2.7.4.6
   ATP + dGDP ⇌ ADP + dGTP  (cytosol)
   Genes: leu:Leucomu_08090

17. 2'-Deoxyadenosine 5'-diphosphate:oxidized-thioredoxin, EC 1.17.4.1
   ADP + trdrd ⇌ dADP + H2O + trdox  (cytosol)
   Genes: dva:DAD186_06330 or djj:COP05_07750 or jpo:G7058_09485 or cig:E7741_08420 or bri:FDF13_07435

18. Atp:Damp Phosphotransferase, EC 2.7.4.11, 2.7.4.3
   dAMP + ATP + H+ ⇌ ADP + dADP  (cytosol)
   Genes: blut:EW640_14490

19. Purine Nucleoside Phosphorylase, EC 2.4.2.1, 2.4.2.15
   Guanine + Ribose 1-phosphate → Guanosine + Phosphate  (cytosol)
   Genes: bri:FDF13_07250

20. Diphosphate 5-Phospho-Alpha-D-Ribosyltransferase, EC 2.4.2.22, 2.4.2.7, 2.4.2.8
   PRPP + Guanine → PPi + H+ + GMP  (cytosol)
   Genes: mick:B1A86_00006900 or syf:Synpcc7942_2454 or bri:FDF13_01000

21. Guanosine 3',5'-Cyclic Phosphate 5'-Nucleotidohydrolase, Nucleus, EC 3.1.4.17, 3.1.4.35
   H2O + cGMP ⇌ H+ + GMP  (cytosol)
   Genes: hse:Hsero_0309

22. Guanylate Kinase, EC 2.7.4.8
   ATP + H+ + GMP ⇌ ADP + GDP  (cytosol)
   Genes: plim:PHILAsVB114_03325 or bri:FDF13_11785

23. Inosinase, EC 3.2.2.1, 3.2.2.2
   H2O + Inosine ⇌ HYXN + beta-D-Ribofuranose  (cytosol)
   Genes: ebi:EbC_05640

24. Inosine:Phosphate Alpha-D-Ribosyltransferase, EC 2.4.2.1, 2.4.2.15
   HYXN + Ribose 1-phosphate → Inosine + Phosphate  (cytosol)
   Genes: bri:FDF13_07250

25. 5'-AMP nucleotidase, EC 3.1.3.5, 3.1.3.99
   H2O + IMP ⇌ Phosphate + Inosine  (cytosol)
   Genes: bri:FDF13_07010 or blin:BLSMQ_0794 or bana:BARAN1_0251

26. Adenosine Deaminase, EC 3.5.4.4
   H2O + H+ + Adenosine ⇌ NH3 + Inosine  (cytosol)
   Genes: bri:FDF13_00155

27. Deoxyinosine:orthophosphate ribosyltransferase, EC 2.4.2.1, 2.4.2.4
   HYXN + deoxyribose-1-phosphate → Deoxyinosine + Phosphate  (cytosol)
   Genes: bri:FDF13_07250

28. Deoxyadenosine Aminohydrolase, EC 3.5.4.4
   H2O + H+ + Deoxyadenosine ⇌ NH3 + Deoxyinosine  (cytosol)
   Genes: bri:FDF13_00155

29. Hypoxanthine Phosphoribosyltransferase, EC 2.4.2.8
   PRPP + HYXN → PPi + H+ + IMP  (cytosol)
   Genes: bri:FDF13_01000

30. IMP dehydrogenase, EC 1.1.1.205
   IMP + H2O + NAD ⇌ NADH + H+ + XMP  (cytosol)
   Genes: blut:EW640_07165 or mja:MJ_1616 or limn:HKT17_07735 or blut:EW640_07070

31. GMP synthase, EC 6.3.5.2
   H2O + ATP + L-Glutamine + XMP → PPi + AMP + L-Glutamate + 3 H+ + GMP  (cytosol)
   Genes: blut:EW640_06625 or bri:FDF13_06975

32. Xanthosine 5'-Phosphate Phosphohydrolase, EC 3.1.3.5
   H2O + XMP → Phosphate + Xanthosine  (cytosol)
   Genes: bri:FDF13_07010 or blin:BLSMQ_0794 or bana:BARAN1_0251

33. RXN0-363, EC 3.2.2.1, 3.2.2.8
   H2O + Xanthosine ⇌ D-Ribose + XAN  (cytosol)
   Genes: ebi:EbC_05640

34. Xanthosine:Orthophosphate Ribosyltransferase, EC 2.4.2.-, 2.4.2.1
   XAN + Ribose 1-phosphate → Xanthosine + Phosphate  (cytosol)
   Genes: bri:FDF13_07250

35. Xmp:Pyrophosphate Phosphoribosyltransferase, EC 2.4.2.22, 2.4.2.8
   PRPP + XAN → PPi + H+ + XMP  (cytosol)
   Genes: bri:FDF13_01000

36. ADENYLOSUCCINATE-SYNTHASE-RXN, EC 6.3.4.4
   GTP + L-Aspartate + IMP → Adenylosuccinate + Phosphate + GDP + 2 H+  (cytosol)
   Genes: bly:A2T55_03385

37. 6-N-(1,2-dicarboxyethyl)AMP AMP-lyase, EC 4.3.2.2
   Adenylosuccinate ⇌ AMP + Fumarate  (cytosol)
   Genes: bri:FDF13_04355

38. 6-N-(1,2-Dicarboxyethyl)Amp Amp-Lyase, EC 4.3.2.2
   SAICAR ⇌ Fumarate + AICAR  (cytosol)
   Genes: bri:FDF13_04355

39. 10-Formyltetrahydrofolate:5'-phosphoribosyl-5-amino-4-, EC 2.1.2.3
   10-Formyltetrahydrofolate + AICAR ⇌ FAICAR + Tetrahydrofolate  (cytosol)
   Genes: bri:FDF13_07715

40. Phosphoribosylglycinamide Formyltransferase, EC 2.1.2.2
   10-Formyltetrahydrofolate + GAR ⇌ H+ + Tetrahydrofolate + N-Formyl-GAR  (cytosol)
   Genes: blut:EW640_06345

41. Phosphoribosylformylglycinamidine Synthase, EC 6.3.5.3
   H2O + ATP + L-Glutamine + N-Formyl-GAR → ADP + Phosphate + L-Glutamate + H+ + 5'-Phosphoribosylformylglycinamidine  (cytosol)
   Genes: tnr:Thena_1233

42. Phosphoribosylformylglycinamidine Cyclo-Ligase, EC 6.3.3.1
   5'-Phosphoribosylformylglycinamidine + ATP ⇌ AIR + ADP + Phosphate + H+  (cytosol)
   Genes: blut:EW640_08615

43. 5-Amino-1-(5-Phospho-D-Ribosyl)Imidazole:Carbon-Dioxide Ligase (Adp-Forming), EC 6.3.4.18
   ATP + H2CO3 + AIR → 5-phosphoribosyl-5-carboxyaminoimidazole + ADP + Phosphate + 2 H+  (cytosol)
   Genes: bri:FDF13_07990

44. IMP 1,2-hydrolase (decyclizing), EC 2.1.2.3, 3.5.4.10
   FAICAR → H2O + IMP  (cytosol)
   Genes: bri:FDF13_07715

45. N-Ribosyladenine Ribohydrolase, EC 3.2.2.1, 3.2.2.7
   H2O + Adenosine ⇌ Adenine + beta-D-Ribofuranose  (cytosol)
   Genes: ebi:EbC_05640

46. Purine Nucleoside Phosphorylase, EC 2.4.2.1
   Adenosine + Phosphate ⇌ Adenine + Ribose 1-phosphate  (cytosol)
   Genes: bri:FDF13_07250

47. Deoxyadenosine:orthophosphate ribosyltransferase, EC 2.4.2.1
   Adenine + deoxyribose-1-phosphate → Deoxyadenosine + Phosphate  (cytosol)
   Genes: bri:FDF13_07250

48. ADENPRIBOSYLTRAN-RXN, EC 2.4.2.7, 2.4.2.8
   PRPP + Adenine → PPi + AMP + H+  (cytosol)
   Genes: mick:B1A86_00006900 or syf:Synpcc7942_2454 or bri:FDF13_01000

49. Amp Phosphoribohydrolase, EC 3.2.2.4
   H2O + AMP ⇌ alpha-D-Ribose 5-phosphate + Adenine  (cytosol)
   Genes: ebt:EBL_c08290

50. XTP pyrophosphohydrolase, EC 3.6.1.-, 3.6.1.19, 3.6.1.66
   XTP + H2O → PPi + 2 H+ + XMP  (cytosol)
   Genes: cej:GC089_11850 or cst:CLOST_0588

51. Bis(5'-Nucleosyl)-Tetraphosphatase (Asymmetrical), EC 3.6.1.17
   GppppG + H2O → GMP + GTP + H+  (cytosol)
   Genes: tth:TT_C1859 or capr:EQM14_14620 or tne:Tneu_1020

52. Adenylate Cyclase, Nucleus, EC 4.6.1.1
   ATP → cAMP + PPi + H+  (cytosol)
   Genes: mtun:MTUNDRAET4_3141 or bof:FQV39_14950 or emx:FKV68_21460 or len:LEP3755_10520 or fre:Franean1_6440 or lfs:HFV01_24045 or ter:Tery_3412 or aba:Acid345_2395 or bri:FDF13_07950

53. Adenosine 3',5'-Phosphate 5'-Nucleotidohydrolase, Nucleus, EC 3.1.4.17, 3.1.4.53
   H2O + cAMP → AMP + H+  (cytosol)
   Genes: hse:Hsero_0309 or ccoh:SAMEA4530647_0482 or ary:ATC04_03305

54. Guanylate Cyclase, Nucleus, EC 4.6.1.1, 4.6.1.2
   GTP → cGMP + PPi + H+  (cytosol)
   Genes: mtun:MTUNDRAET4_3141 or bof:FQV39_14950 or emx:FKV68_21460 or len:LEP3755_10520 or fre:Franean1_6440 or lfs:HFV01_24045 or ter:Tery_3412 or aba:Acid345_2395 or bri:FDF13_07950

55. Glutamine Ribosylpyrophosphate 5-Phosphate Amidotransferase, EC 2.4.2.14
   L-Glutamine + PRPP + H2O → 5-Phosphoribosylamine + PPi + L-Glutamate + H+  (cytosol)
   Genes: bri:FDF13_05545

56. Phosphoribosylglycinamide Synthetase, EC 6.3.4.13
   ATP + Glycine + 5-Phosphoribosylamine → GAR + ADP + Phosphate + H+  (cytosol)
   Genes: blut:EW640_08665 or bly:A2T55_03680

57. Phosphoribosylaminoimidazole-Succinocarboxamide Synthetase, EC 6.3.2.6
   L-Aspartate + 5'-Phosphoribosyl-4-carboxy-5-aminoimidazole + ATP → SAICAR + ADP + Phosphate + 2 H+  (cytosol)
   Genes: pra:PALO_01055

58. 3.6.4.9-RXN, EC 3.6.1.15, 3.6.1.3, 3.6.1.5
   H2O + ATP → ADP + Phosphate + H+  (cytosol)
   Genes: bri:FDF13_04315 or abu:Abu_0480 or mana:MAMMFC1_02834 or gps:C427_1952 or blut:EW640_06280

59. Adenylokinase, EC 2.7.4.3
   ATP + AMP + H+ ⇌ 2 ADP  (cytosol)
   Genes: blut:EW640_14490

60. Ureidoglycolase, EC 4.3.2.3
   Ureidoglycolate ⇌ Glyoxalate + Urea  (cytosol)
   Genes: sod:Sant_2151

61. 5'-Nucleotidase, EC 3.1.3.5
   H2O + AMP → Phosphate + Adenosine  (cytosol)
   Genes: bri:FDF13_07010 or blin:BLSMQ_0794 or bana:BARAN1_0251

62. 2'-Deoxyadenosine 5'-monophosphate phosphohydrolase, EC 3.1.3.5
   H2O + dAMP → Phosphate + Deoxyadenosine  (cytosol)
   Genes: bri:FDF13_07010 or blin:BLSMQ_0794 or bana:BARAN1_0251

63. Sulfate Adenylyltransferase, EC 2.7.7.4
   APS + PPi → ATP + Sulfate  (cytosol)
   Genes: azz:DEW08_13305 or brc:BCCGELA001_32535 or oca:OCAR_7391 or dex:HWD60_19045 or gur:Gura_3828 or mmr:Mmar10_2450

64. Adenylylsulfate Kinase, EC 2.7.1.25
   ATP + APS ⇌ 3-phosphoadenylylsulfate + ADP + H+  (cytosol)
   Genes: azz:DEW08_13305 or brc:BCCGELA001_32535 or oca:OCAR_7391 or dex:HWD60_19045 or gur:Gura_3828 or mmr:Mmar10_2450

65. GTP diphosphohydrolase (diphosphate-forming), EC 3.6.1.19, 3.6.1.8
   H2O + GTP → PPi + 2 H+ + GMP  (cytosol)
   Genes: cej:GC089_11850 or cst:CLOST_0588 or blut:EW640_06280

66. APS:ATP adenylyltransferase, EC 2.7.7.53
   ATP + APS → Sulfate + H+ + AppppA  (cytosol)
   Genes: blut:EW640_02535 or suli:C1J05_04215 or thm:CL1_0673

67. P1,P4-Bis(5'-Adenosyl)-Tetraphosphate Adenylohydrolase, EC 3.6.1.17, 3.6.1.61
   AppppA + H2O ⇌ AMP + ATP + H+  (cytosol)
   Genes: tth:TT_C1859 or capr:EQM14_14620 or tne:Tneu_1020

68. ADP:ATP adenylyltransferase, EC 2.7.7.53
   ATP + ADP → Phosphate + H+ + AppppA  (cytosol)
   Genes: blut:EW640_02535 or suli:C1J05_04215 or thm:CL1_0673

69. 1-(5'-Phosphoribosyl)-5-Amino-4-Imidazolecarboxamide:Pyrophosphate Phosphoribosyltransferase, EC 2.4.2.7
   5-Amino-4-imidazolecarboxyamide + PRPP → AICAR + PPi + H+  (cytosol)
   Genes: mick:B1A86_00006900 or syf:Synpcc7942_2454

70. Gtp Diphosphokinase, EC 2.7.6.5
   ATP + GTP ⇌ AMP + 2 H+ + Guanosine 5'-triphosphate,3'-diphosphate  (cytosol)
   Genes: bri:FDF13_11930

71. Guanosine-5'-Triphosphate,3'-Diphosphate Pyrophosphatase, EC 3.6.1.11, 3.6.1.40
   Guanosine 5'-triphosphate,3'-diphosphate + H2O → Guanosine 3',5'-bis(diphosphate) + Phosphate + H+  (cytosol)
   Genes: blut:EW640_06255 or bri:FDF13_00825 or gva:HMPREF0424_0667

72. Guanosine-3',5'-bis(diphosphate) 3'-pyrophosphohydrolase, EC 3.1.7.2
   H2O + Guanosine 3',5'-bis(diphosphate) → PPi + GDP  (cytosol)
   Genes: bri:FDF13_11930

73. Adp-Ribose Pyrophosphatase, EC 3.6.1.-, 3.6.1.13, 3.6.1.21
   ADPribose + H2O → AMP + 2 H+ + ribose-5-phosphate  (cytosol)
   Genes: tmb:Thimo_3299

74. 5-carboxyamino-1-(5-phospho-D-ribosyl)imidazole carboxymutase, EC 5.4.99.18
   5'-Phosphoribosyl-4-carboxy-5-aminoimidazole → 5-phosphoribosyl-5-carboxyaminoimidazole + H+  (cytosol)
   Genes: bri:FDF13_07995

75. Allantoinase, EC 3.5.2.5
   (S)-(+)-allantoin + H2O → Allantoate + H+  (cytosol)
   Genes: pcj:CUJ87_09415

76. ATP Pyrophosphatase, EC 3.6.1.8
   H2O + ATP → PPi + AMP + 2 H+  (cytosol)
   Genes: blut:EW640_06280

77. ATP:IDP phosphotransferase, EC 2.7.4.6
   ATP + IDP ⇌ ADP + ITP  (cytosol)
   Genes: leu:Leucomu_08090

78. Inosine 5'-triphosphate pyrophosphohydrolase, EC 3.6.1.-, 3.6.1.19, 3.6.1.8
   H2O + ITP → PPi + 2 H+ + IMP  (cytosol)
   Genes: cej:GC089_11850 or cst:CLOST_0588 or blut:EW640_06280

79. ATP:ADP phosphatransferase
   →
   Genes: leu:Leucomu_08090 Closed in the default model.

80. Gdp Phosphotransferase, EC 2.7.4.6
   ATP + GDP ⇌ ADP + GTP  (cytosol)
   Genes: leu:Leucomu_08090

81. Atp:Didp Phosphotransferase, EC 2.7.4.6
   dIDP + ATP ⇌ dITP + ADP  (cytosol)
   Genes: leu:Leucomu_08090

82. 2'-Deoxyinosine-5'-triphosphate pyrophosphohydrolase, EC 3.6.1.-, 3.6.1.19
   dITP + H2O → dIMP + PPi + 2 H+  (cytosol)
   Genes: cej:GC089_11850 or cst:CLOST_0588

Genes: tth:TT_C1859, capr:EQM14_14620, tne:Tneu_1020, blut:EW640_06255, bri:FDF13_00825, gva:HMPREF0424_0667, mtun:MTUNDRAET4_3141, bof:FQV39_14950, emx:FKV68_21460, len:LEP3755_10520, fre:Franean1_6440, lfs:HFV01_24045, ter:Tery_3412, aba:Acid345_2395, bri:FDF13_07950, bri:FDF13_05545, blut:EW640_08665, bly:A2T55_03680, pra:PALO_01055, blut:EW640_06625, bri:FDF13_06975, bri:FDF13_04315, abu:Abu_0480, mana:MAMMFC1_02834, gps:C427_1952, blut:EW640_06280, dva:DAD186_06330, djj:COP05_07750, jpo:G7058_09485, cig:E7741_08420, bri:FDF13_07435, bri:FDF13_12265, blut:EW640_14490, bri:FDF13_07250, sod:Sant_2151, bri:FDF13_11650, rter:IDM49_03820, blut:EW640_07165, mja:MJ_1616, limn:HKT17_07735, blut:EW640_07070, blut:EW640_06345, bri:FDF13_07010, blin:BLSMQ_0794, bana:BARAN1_0251, azz:DEW08_13305, brc:BCCGELA001_32535, oca:OCAR_7391, dex:HWD60_19045, gur:Gura_3828, mmr:Mmar10_2450, cej:GC089_11850, cst:CLOST_0588, blut:EW640_02535, suli:C1J05_04215, thm:CL1_0673, hse:Hsero_0309, ccoh:SAMEA4530647_0482, ary:ATC04_03305, mick:B1A86_00006900, syf:Synpcc7942_2454, bri:FDF13_01000, plim:PHILAsVB114_03325, bri:FDF13_11785, bri:FDF13_11930, bri:FDF13_07715, tmb:Thimo_3299, bri:FDF13_07995, ebt:EBL_c08290, bri:FDF13_00155, blut:EW640_08615, ebi:EbC_05640, pcj:CUJ87_09415, bly:A2T55_03385, tnr:Thena_1233, bri:FDF13_04355, leu:Leucomu_08090, bri:FDF13_07990